# Carbon metabolism - Berryella intestinalis
KEGG pathway cbac01200
Organism: Berryella intestinalis (Prokaryotes > Bacteria > Actinomycetota > Berryella)
The steps and any description are KEGG's general ones. This genome's genes are matched to them by orthology.
Only part of this genome's gene assignments is listed here.
Class: Pathway map

Pentose phosphate pathway, non-oxidative phase, fructose-6P => ribose-5P (module M00007, complete in this genome):
(1) D-Fructose 6-phosphate + D-Glyceraldehyde 3-phosphate <=> D-Erythrose 4-phosphate + D-Xylulose 5-phosphate (R01067, EC 2.2.1.1). Catalysed by transketolase: JI75_06005.
(2) D-Erythrose 4-phosphate + D-Fructose 6-phosphate <=> Sedoheptulose 7-phosphate + D-Glyceraldehyde 3-phosphate. Sedoheptulose 7-phosphate + D-Glyceraldehyde 3-phosphate <=> D-Erythrose 4-phosphate + D-Fructose 6-phosphate (R08575, EC 2.2.1.2). Catalysed by transaldolase: JI75_01630.
(3) Sedoheptulose 7-phosphate + D-Glyceraldehyde 3-phosphate <=> D-Ribose 5-phosphate + D-Xylulose 5-phosphate (R01641, EC 2.2.1.1). Catalysed by transketolase: JI75_06005.
(4) D-Xylulose 5-phosphate <=> D-Ribulose 5-phosphate. D-Ribulose 5-phosphate <=> D-Xylulose 5-phosphate (R01529, EC 5.1.3.1). Catalysed by ribulose-phosphate 3-epimerase: JI75_03230.
(5) D-Ribulose 5-phosphate <=> D-Ribose 5-phosphate. D-Ribose 5-phosphate <=> D-Ribulose 5-phosphate (R01056, EC 5.3.1.6). Catalysed by ribose 5-phosphate isomerase B: JI75_01240.

Citrate cycle, first carbon oxidation, oxaloacetate => 2-oxoglutarate (module M00010, complete in this genome):
(1) Oxaloacetate + Acetyl-CoA <=> Citrate. Citrate + CoA <=> Acetyl-CoA + H2O + Oxaloacetate (R00351, EC 2.3.3.5). Catalysed by 2-methylcitrate synthase: JI75_00785.
(2) Citrate => Isocitrate. Citrate <=> cis-Aconitate + H2O (R01325, EC 4.2.1.3). Catalysed by aconitate hydratase A / 2-methylisocitrate dehydratase: acnA (JI75_08120). Then: Isocitrate <=> cis-Aconitate + H2O (R01900, EC 4.2.1.3). Catalysed by aconitate hydratase A / 2-methylisocitrate dehydratase: acnA. Alternatively: Citrate <=> Isocitrate (R01324, EC 4.2.1.3). Catalysed by aconitate hydratase A / 2-methylisocitrate dehydratase: acnA.
(3) Isocitrate <=> 2-Oxoglutarate. Isocitrate + NAD+ <=> 2-Oxoglutarate + CO2 + NADH + H+ (R00709, EC 1.1.1.41). Catalysed by isocitrate dehydrogenase (NAD+): JI75_08125.

Cysteine biosynthesis, serine => cysteine (module M00021, complete in this genome):
(1) L-Serine => O-Acetyl-L-serine. L-Serine + Acetyl-CoA <=> O-Acetyl-L-serine + CoA (R00586, EC 2.3.1.30). Catalysed by serine O-acetyltransferase: JI75_05265.
(2) O-Acetyl-L-serine + Hydrogen sulfide => L-Cysteine. O-Acetyl-L-serine + Hydrogen sulfide <=> L-Cysteine + Acetate (R00897, EC 2.5.1.47). Catalysed by cysteine synthase: JI75_03410.

Phosphate acetyltransferase-acetate kinase pathway, acetyl-CoA => acetate (module M00579, complete in this genome):
(1) Acetyl-CoA <=> Acetyl phosphate. Acetyl-CoA + Orthophosphate <=> CoA + Acetyl phosphate (R00230, EC 2.3.1.8). Catalysed by phosphate acetyltransferase: JI75_03665.
(2) Acetyl phosphate <=> Acetate. ATP + Acetate <=> ADP + Acetyl phosphate (R00315, EC 2.7.2.1). Catalysed by acetate kinase: JI75_03660.

Reductive pentose phosphate cycle (Calvin cycle) (module M00165, partly present):
(1) CO2 + D-Ribulose 1,5-bisphosphate => 3-Phospho-D-glycerate. Reaction R00024.
(2) 3-Phospho-D-glycerate <=> 3-Phospho-D-glyceroyl phosphate. ATP + 3-Phospho-D-glycerate <=> ADP + 3-Phospho-D-glyceroyl phosphate (R01512, EC 2.7.2.3). Catalysed by phosphoglycerate kinase: pgk (JI75_03520).
(3) 3-Phospho-D-glyceroyl phosphate <=> D-Glyceraldehyde 3-phosphate. D-Glyceraldehyde 3-phosphate + Orthophosphate + NAD+ <=> 3-Phospho-D-glyceroyl phosphate + NADH + H+ (R01061, EC 1.2.1.12). Catalysed by glyceraldehyde 3-phosphate dehydrogenase (phosphorylating): JI75_03515.
(4) D-Glyceraldehyde 3-phosphate <=> Glycerone phosphate (R01015, EC 5.3.1.1). Catalysed by triosephosphate isomerase (TIM): tpiA (JI75_03525).
(5) D-Glyceraldehyde 3-phosphate + Glycerone phosphate <=> D-Fructose 1,6-bisphosphate. D-Fructose 1,6-bisphosphate <=> Glycerone phosphate + D-Glyceraldehyde 3-phosphate (R01068, EC 4.1.2.13). Catalysed by fructose-bisphosphate aldolase / 6-deoxy-5-ketofructose 1-phosphate synthase: JI75_01080.
(6) D-Fructose 1,6-bisphosphate => D-Fructose 6-phosphate. D-Fructose 1,6-bisphosphate + H2O <=> D-Fructose 6-phosphate + Orthophosphate (R00762, EC 3.1.3.11). Catalysed by fructose-1,6-bisphosphatase II / sedoheptulose-1,7-bisphosphatase: JI75_03870.
(7) D-Fructose 6-phosphate + D-Glyceraldehyde 3-phosphate <=> D-Erythrose 4-phosphate + D-Xylulose 5-phosphate. Reaction R01067 (JI75_06005), as in step 1 of module M00007.
(8) D-Erythrose 4-phosphate + Glycerone phosphate => Sedoheptulose 1,7-bisphosphate. Reaction R01829.
(9) From the product of step 7: D-Erythrose 4-phosphate + D-Fructose 6-phosphate <=> Sedoheptulose 7-phosphate + D-Glyceraldehyde 3-phosphate. Reaction R08575 (JI75_01630), as in step 2 of module M00007.
(10) From the product of step 8: Sedoheptulose 1,7-bisphosphate => Sedoheptulose 7-phosphate. Sedoheptulose 1,7-bisphosphate + H2O <=> Sedoheptulose 7-phosphate + Orthophosphate (R01845, EC 3.1.3.11, 3.1.3.37). Catalysed by fructose-1,6-bisphosphatase II / sedoheptulose-1,7-bisphosphatase: JI75_03870.
(11) Sedoheptulose 7-phosphate + D-Glyceraldehyde 3-phosphate <=> D-Ribose 5-phosphate + D-Xylulose 5-phosphate. Reaction R01641 (JI75_06005), as in step 3 of module M00007.
(12) D-Ribose 5-phosphate <=> D-Ribulose 5-phosphate. Reaction R01056 (JI75_01240), as in step 5 of module M00007.
(13) From the product of step 11: D-Xylulose 5-phosphate <=> D-Ribulose 5-phosphate. Reaction R01529 (JI75_03230), as in step 4 of module M00007.
(14) D-Ribulose 5-phosphate => D-Ribulose 1,5-bisphosphate. Reaction R01523.

Glycolysis (Embden-Meyerhof pathway), glucose => pyruvate (module M00001, partly present):
(1) alpha-D-Glucose => alpha-D-Glucose 6-phosphate. ATP + alpha-D-Glucose <=> ADP + alpha-D-Glucose 6-phosphate (R01786, EC 2.7.1.2). Catalysed by glucokinase: JI75_06555.
(2) alpha-D-Glucose 6-phosphate <=> D-Fructose 6-phosphate (R13199, EC 5.3.1.9). Catalysed by glucose-6-phosphate isomerase: JI75_07950.
(3) D-Fructose 6-phosphate => D-Fructose 1,6-bisphosphate. Reaction R00756 or R05805.
(4) D-Fructose 1,6-bisphosphate <=> Glycerone phosphate + D-Glyceraldehyde 3-phosphate. Reaction R01068 (JI75_01080), as in step 5 of module M00165.
(5) Glycerone phosphate <=> D-Glyceraldehyde 3-phosphate. Reaction R01015 (tpiA), as in step 4 of module M00165.
(6) D-Glyceraldehyde 3-phosphate <=> 3-Phospho-D-glyceroyl phosphate. Reaction R01061 (JI75_03515), as in step 3 of module M00165.
(7) 3-Phospho-D-glyceroyl phosphate <=> 3-Phospho-D-glycerate. Reaction R01512 (pgk), as in step 2 of module M00165.
(8) 3-Phospho-D-glycerate <=> 2-Phospho-D-glycerate. 2-Phospho-D-glycerate <=> 3-Phospho-D-glycerate (R01518, EC 5.4.2.12). Catalysed by 2,3-bisphosphoglycerate-independent phosphoglycerate mutase: JI75_03530.
(9) 2-Phospho-D-glycerate <=> Phosphoenolpyruvate. 2-Phospho-D-glycerate <=> Phosphoenolpyruvate + H2O (R00658, EC 4.2.1.11). Catalysed by enolase 1/2/3: eno (JI75_07045).
(10) Phosphoenolpyruvate => Pyruvate. Reaction R00200.

Further reactions:
* Acetyl-CoA => Malonyl-CoA. ATP + Acetyl-CoA + HCO3- <=> ADP + Orthophosphate + Malonyl-CoA (R00742, EC 6.4.1.2). Catalysed by acetyl-CoA carboxylase biotin carboxyl carrier protein: JI75_06970.
* Fumarate <=> (S)-Malate. (S)-Malate <=> Fumarate + H2O (R01082, EC 4.2.1.2). Catalysed by fumarate hydratase subunit alpha: JI75_02310; fumarate hydratase subunit beta: JI75_02315.
* Acetyl-CoA <=> Pyruvate. 2 Reduced ferredoxin + Acetyl-CoA + CO2 + 2 H+ <=> 2 Oxidized ferredoxin + Pyruvate + CoA (R01196, EC 1.2.7.1). Catalysed by pyruvate-ferredoxin/flavodoxin oxidoreductase: JI75_06520.
* Acetyl-CoA <=> Pyruvate. Pyruvate + CoA + Oxidized flavodoxin <=> Acetyl-CoA + CO2 + Reduced flavodoxin (R10866, EC 1.2.8.1). Catalysed by pyruvate-ferredoxin/flavodoxin oxidoreductase: JI75_06520.
* Pyruvate => Phosphoenolpyruvate. ATP + Pyruvate + Orthophosphate <=> AMP + Phosphoenolpyruvate + Diphosphate (R00206, EC 2.7.9.1). Catalysed by pyruvate, orthophosphate dikinase: JI75_03395.
* Glycine => L-Serine. 5,10-Methylenetetrahydrofolate + Glycine + H2O <=> Tetrahydrofolate + L-Serine (R00945, EC 2.1.2.1). Catalysed by glycine hydroxymethyltransferase: glyA (JI75_01245).
* (S)-Malate <=> Pyruvate. (S)-Malate + NAD+ <=> Pyruvate + CO2 + NADH + H+ (R00214, EC 1.1.1.38). Catalysed by malate dehydrogenase (oxaloacetate-decarboxylating): JI75_02305.
* CO2 <=> Formylmethanofuran. Formylmethanofuran + 2 Oxidized ferredoxin + H2O <=> Methanofuran + 2 Reduced ferredoxin + CO2 + 2 H+ (R03015, EC 1.2.7.12). Catalysed by formylmethanofuran dehydrogenase subunit E: JI75_04760.
* CO2 => Formate. CO2 + Hydrogen <=> Formate (R12754, EC 1.17.98.5). Catalysed by formate dehydrogenase (hydrogenase) / hydrogen-dependent carbon dioxide reductase: JI75_01325.
* Formate + Tetrahydrofolate => 10-Formyltetrahydrofolate. Tetrahydrofolate + Formate + ATP <=> ADP + Orthophosphate + 10-Formyltetrahydrofolate (R00943, EC 6.3.4.3). Catalysed by formate--tetrahydrofolate ligase: JI75_02775.
* 10-Formyltetrahydrofolate => 5,10-Methenyltetrahydrofolate. 5,10-Methenyltetrahydrofolate + H2O <=> 10-Formyltetrahydrofolate + H+ (R01655, EC 3.5.4.9). Catalysed by methylenetetrahydrofolate dehydrogenase (NADP+) / methenyltetrahydrofolate cyclohydrolase: JI75_02765; methenyltetrahydrofolate cyclohydrolase: JI75_02770.
* 5,10-Methenyltetrahydrofolate => 5,10-Methylenetetrahydrofolate. 5,10-Methylenetetrahydrofolate + NADP+ <=> 5,10-Methenyltetrahydrofolate + NADPH (R01220, EC 1.5.1.5). Catalysed by methylenetetrahydrofolate dehydrogenase (NADP+) / methenyltetrahydrofolate cyclohydrolase: JI75_02765.
* 5,10-Methylenetetrahydrofolate => 5-Methyltetrahydrofolate. 5-Methyltetrahydrofolate + NAD+ <=> 5,10-Methylenetetrahydrofolate + NADH + H+ (R07168, EC 1.5.1.54). Catalysed by methylenetetrahydrofolate reductase (NADH): JI75_06700.
* D-Ribose 5-phosphate <=> 5-Phospho-alpha-D-ribose 1-diphosphate. ATP + D-Ribose 5-phosphate <=> AMP + 5-Phospho-alpha-D-ribose 1-diphosphate (R01049, EC 2.7.6.1). Catalysed by ribose-phosphate pyrophosphokinase: JI75_01780.
* (Z)-But-2-ene-1,2,3-tricarboxylate <=> (2S,3R)-3-Hydroxybutane-1,2,3-tricarboxylate. (2S,3R)-3-Hydroxybutane-1,2,3-tricarboxylate <=> (Z)-But-2-ene-1,2,3-tricarboxylate + H2O (R04425, EC 4.2.1.99). Catalysed by aconitate hydratase A / 2-methylisocitrate dehydratase: acnA.
* D-Glyceraldehyde => D-Glycerate. D-Glyceraldehyde + H2O + Oxidized ferredoxin <=> D-Glycerate + H+ + Reduced ferredoxin (R08571, EC 1.2.7.5). Catalysed by aldehyde:ferredoxin oxidoreductase: JI75_08715.
* alpha-D-Glucose 6-phosphate <=> beta-D-Fructose 6-phosphate (R02740, EC 5.3.1.9). Catalysed by glucose-6-phosphate isomerase: JI75_07950.
* L-Serine => Ammonia + Pyruvate. L-Serine <=> Pyruvate + Ammonia (R00220, EC 4.3.1.17, 4.3.1.19). Catalysed by L-serine dehydratase: JI75_05460; threonine dehydratase: JI75_05020.
* Formylmethanofuran => Formate. Formylmethanofuran + H2O <=> Formate + Methanofuran (R08060, EC 1.2.7.12). Catalysed by formylmethanofuran dehydrogenase subunit E: JI75_04760.
* Formate => CO2. Formate + NAD+ <=> H+ + CO2 + NADH (R00519, EC 1.17.1.9). Catalysed by formate dehydrogenase iron-sulfur subunit: JI75_05555; formate dehydrogenase subunit gamma: JI75_05530.
* Links beta-D-Glucose and D-Glucono-1,5-lactone. beta-D-Glucose + NAD+ <=> D-Glucono-1,5-lactone + NADH + H+ (R01520, EC 1.1.1.47). Catalysed by glucose 1-dehydrogenase: JI75_06895.
* Links beta-D-Glucose and D-Glucono-1,5-lactone. beta-D-Glucose + NADP+ <=> D-Glucono-1,5-lactone + NADPH + H+ (R01521, EC 1.1.1.47). Catalysed by glucose 1-dehydrogenase: JI75_06895.

Modules complete in this genome:
* Cysteine biosynthesis, serine => cysteine (M00021)
* Citrate cycle, first carbon oxidation, oxaloacetate => 2-oxoglutarate (M00010)
* PRPP biosynthesis, ribose-5P => PRPP (M00005)
* Pentose phosphate pathway, non-oxidative phase, fructose-6P => ribose-5P (M00007)
* Phosphate acetyltransferase-acetate kinase pathway, acetyl-CoA => acetate (M00579)
* Pyruvate oxidation, pyruvate => acetyl-CoA (M00307)
